# Tyrosine metabolism - Vibrio cholerae O1 M66-2
KEGG pathway vcm00350
Organism: Vibrio cholerae O1 M66-2 (Prokaryotes > Bacteria > other Gammaproteobacteria > Vibrio)
Genes are placed on KEGG's reference pathway by orthology. The organism may not use every step.
Class: Metabolism > Amino acid metabolism

Tyrosine degradation, tyrosine => homogentisate (module M00044, complete in this genome):
(1) L-Tyrosine <=> 3-(4-Hydroxyphenyl)pyruvate. L-Tyrosine + 2-Oxoglutarate <=> 3-(4-Hydroxyphenyl)pyruvate + L-Glutamate (R00734, EC 2.6.1.1, 2.6.1.57, 2.6.1.9). Catalysed by aspartate aminotransferase: VCM66_A0472; histidinol-phosphate aminotransferase: hisC (VCM66_1090); aromatic-amino-acid transaminase: aspC (VCM66_1248).
(2) 3-(4-Hydroxyphenyl)pyruvate => Homogentisate. 3-(4-Hydroxyphenyl)pyruvate + Oxygen <=> Homogentisate + CO2 (R02521, EC 1.13.11.27). Catalysed by 4-hydroxyphenylpyruvate dioxygenase: hppD (VCM66_1299).
(3) Homogentisate => 4-Maleylacetoacetate. Homogentisate + Oxygen <=> 4-Maleylacetoacetate (R02519, EC 1.13.11.5). Catalysed by homogentisate 1,2-dioxygenase: VCM66_1300.
(4) 4-Maleylacetoacetate <=> 4-Fumarylacetoacetate (R03181, EC 5.2.1.2). Catalysed by maleylacetoacetate isomerase: maiA (VCM66_1302).
(5) 4-Fumarylacetoacetate => Acetoacetate + Fumarate. Acetoacetate + Fumarate <=> 4-Fumarylacetoacetate + H2O (R01364, EC 3.7.1.2). Catalysed by fumarylacetoacetate (FAA) hydrolase: VCM66_1301.

Further reactions:
  5-Carboxymethyl-2-hydroxymuconate <=> 5-Carboxy-2-oxohept-3-enedioate (R04379, EC 5.3.3.10). Catalysed by 5-carboxymethyl-2-hydroxymuconate isomerase: VCM66_2589.
  Succinate semialdehyde => Succinate. Succinate semialdehyde + NAD+ + H2O <=> Succinate + NADH + H+ (R00713, EC 1.2.1.16). Catalysed by succinate-semialdehyde dehydrogenase / glutarate-semialdehyde dehydrogenase: gabD (VCM66_1684).
  Succinate semialdehyde => Succinate. Succinate semialdehyde + NADP+ + H2O <=> Succinate + NADPH + H+ (R00714, EC 1.2.1.16, 1.2.1.79). Catalysed by succinate-semialdehyde dehydrogenase / glutarate-semialdehyde dehydrogenase: gabD.
  3,4-Dihydroxyphenylethyleneglycol <=> 3,4-Dihydroxymandelaldehyde. 3,4-Dihydroxyphenylethyleneglycol + NAD+ <=> 3,4-Dihydroxymandelaldehyde + NADH + H+ (R04880, EC 1.1.1.1). Catalysed by acetaldehyde dehydrogenase / alcohol dehydrogenase: adhE (VCM66_1957).

Compounds on the reference map, across all species:
Pyruvate; Succinate; L-Tyrosine; Fumarate; Phenol; Acetoacetate; Succinate semialdehyde; 3,4-Dihydroxy-L-phenylalanine; Tyramine; Hydroquinone; Homogentisate; L-Noradrenaline; 2,5-Dihydroxybenzoate; 4-Hydroxyphenylacetate; L-Adrenaline; 4-Coumarate; Dopaquinone; 4-Maleylacetoacetate; 3,5-Diiodo-L-tyrosine; 4-Fumarylacetoacetate; 3,4-Dihydroxyphenylacetate; 3-(4-Hydroxyphenyl)pyruvate; Maleic acid; L-Dopachrome; Thyroxine; Rosmarinate; Maleylpyruvate; N-Methyltyramine; Triiodothyronine; 3-Fumarylpyruvate; 3-Iodo-L-tyrosine; 2-Oxohept-3-enedioate; 4-Chlorophenylacetate; Dopamine; 4-Hydroxyphenylacetaldehyde; (R)-3-(4-Hydroxyphenyl)lactate; 3,4-Dihydroxyphenylacetaldehyde; 3-(3,4-Dihydroxyphenyl)pyruvate; 5-Carboxy-2-oxohept-3-enedioate; 5,6-Dihydroxyindole-2-carboxylate; 5-Carboxymethyl-2-hydroxymuconate; 3-Amino-3-(4-hydroxyphenyl)propanoate; 2-Hydroxy-5-carboxymethylmuconate semialdehyde; 4-(L-Alanin-3-yl)-2-hydroxy-cis,cis-muconate 6-semialdehyde; 5-(L-Alanin-3-yl)-2-hydroxy-cis,cis-muconate 6-semialdehyde; 4-Hydroxyphenylacetyl-CoA; 2-Hydroxy-3-(4-hydroxyphenyl)propenoate; 3,4-Dihydroxyphenylethyleneglycol; 3,4-Dihydroxymandelaldehyde; 5,6-Dihydroxyindole; Indole-5,6-quinone; 3,4-Dihydroxymandelate; 3-Methoxy-4-hydroxyphenylacetaldehyde; Homovanillate; 3-Methoxy-4-hydroxyphenylglycolaldehyde; 3-Methoxy-4-hydroxymandelate; Gentisate aldehyde; 3-Methoxytyramine; L-Metanephrine; L-Normetanephrine; 3-Hydroxyphenylacetate; 3-Methoxy-4-hydroxyphenylethyleneglycol; 4-Hydroxyphenylacetylglutamic acid; p-Hydroxyphenylacetylglycine; 2-Hydroxyhepta-2,4-dienedioate; 2-Carboxy-2,3-dihydro-5,6-dihydroxyindole; 4-Hydroxyphenylethanol; Salidroside; Stizolobate; Stizolobinate; Hordenine; 2,4-Dihydroxyhept-2-enedioate; 3,4-Dihydroxyphenylpropanoate; Cysteinyldopa; Phaeomelanin; Eumelanin; 5,6-Indolequinone-2-carboxylic acid; (R)-3-(3,4-Dihydroxyphenyl)lactate

Modules complete in this genome:
  Tyrosine degradation, tyrosine => homogentisate (M00044)

Related pathways:
  Citrate cycle (TCA cycle); Phenylalanine metabolism; Phenylalanine, tyrosine and tryptophan biosynthesis; Pyruvate metabolism; Butanoate metabolism
